AGORA2 Lachnobacterium bovis DSM 14045: Glycine, serine, alanine, and threonine metabolism
Organism: Lachnobacterium bovis DSM 14045
11 reactions and 10 genes.
Reactions are grouped by the subsystem they have in other AGORA2 strains.

1. aspartate kinase, irreversible (ASPKi)
   L-aspartate + ATP => 4-Phospho-L-aspartate + ADP  (cytoplasm)
   Genes: BLV79_RS03955

2. aspartate-semialdehyde dehydrogenase (ASAD), EC 1.2.1.11
   L-Aspartate 4-semialdehyde + NADP+ + phosphate <=> 4-Phospho-L-aspartate + H+ + NADPH  (cytoplasm)
   Genes: BLV79_RS00565

3. homoserine dehydrogenase (NADH) (HSDx), EC 1.1.1.3
   L-homoserine + NAD+ <=> L-Aspartate 4-semialdehyde + H+ + NADH  (cytoplasm)
   Genes: BLV79_RS04900

4. homoserine dehydrogenase (NADPH) (HSDy), EC 1.1.1.3
   L-homoserine + NADP+ <=> L-Aspartate 4-semialdehyde + H+ + NADPH  (cytoplasm)
   Genes: BLV79_RS04900

5. homoserine kinase (HSK), EC 2.7.1.39
   ATP + L-homoserine => ADP + H+ + O-phosphonato-L-homoserine(2-)  (cytoplasm)
   Genes: BLV79_RS06740

6. Threonine Synthase (THRS), EC 4.2.3.1
   H2O + O-phosphonato-L-homoserine(2-) => phosphate + L-threonine  (cytoplasm)
   Genes: BLV79_RS01050

7. L-Threonine Deaminase (THRD_L), EC 4.3.1.19
   L-threonine => 2-Oxobutanoate + Ammonium  (cytoplasm)
   Genes: BLV79_RS03155

8. 3-Phospho-D-glycerateNAD+ 2-oxidoreductase (PGCDr), EC 1.1.1.95
   3-Phospho-D-glycerate + NAD+ <=> 3-phosphonatooxypyruvate(3-) + H+ + NADH  (cytoplasm)
   Genes: BLV79_RS11570 or BLV79_RS04390

9. Phosphoserine Transaminase (PSERT), EC 2.6.1.52
   3-phosphonatooxypyruvate(3-) + L-glutamate => 2-Oxoglutarate + O-Phospho-L-serine  (cytoplasm)
   Genes: BLV79_RS04395

10. Phosphoserine Phosphatase (L-Serine) (PSP_L), EC 3.1.3.3
   H2O + O-Phospho-L-serine => phosphate + L-serine  (cytoplasm)
   Genes: BLV79_RS06740

11. Glycine Hydroxymethyltransferase, Reversible (GHMT2r), EC 2.1.2.1
   L-serine + 5,6,7,8-Tetrahydrofolate <=> Glycine + H2O + 5,10-Methylenetetrahydrofolate  (cytoplasm)
   Genes: BLV79_RS10775